Streptococcus_pneumoniae_R6_SEED_model (yw595/SEED): Riboflavin, FMN and FAD metabolism
Organism: Streptococcus pneumoniae R6
8 reactions and 5 genes.

- 3 H2O + GTP → PPi + Formate + H+ + 2,5-Diamino-6-(5'-phosphoribosylamino)-4-pyrimidineone in the cytosol. GTP 7,8-8,9-dihydrolase (pyrophosphate-forming) (EC 3.5.4.25), encoded by peg.162.
- H2O + H+ + 2,5-Diamino-6-(5'-phosphoribosylamino)-4-pyrimidineone → NH3 + 5-Amino-6--5-phosphoribosylaminouracil in the cytosol. 2,5-Diamino-6-hydroxy-4-(5-phosphoribosylamino)-pyrimidine (EC 3.5.4.26), encoded by peg.164.
- NADP + 5-Amino-6--5-phosphoribitylaminouracil ⇌ NADPH + H+ + 5-Amino-6--5-phosphoribosylaminouracil in the cytosol. 5-amino-6-(5-phosphoribitylamino)uracil:NADP+ 1'-oxidoreductase (EC 1.1.1.193), encoded by peg.164.
- D-Ribulose5-phosphate → Formate + H+ + 3-4-dihydroxy-2-butanone4-phosphate in the cytosol. 3,4-Dihydroxy-2-butanone 4-phosphate synthase (EC 4.1.99.12), encoded by peg.162.
- 4--1-D-Ribitylamino-5-aminouracil + 3-4-dihydroxy-2-butanone4-phosphate ⇌ 2 H2O + Phosphate + H+ + 6-7-Dimethyl-8--1-D-ribityllumazine in the cytosol. 6,7-Dimethyl-8-(1-D-ribityl)lumazine:6,7-dimethyl-8-(1-D-ribityl) (EC 2.5.1.78), encoded by peg.161.
- 2 6-7-Dimethyl-8--1-D-ribityllumazine → Riboflavin + 4--1-D-Ribitylamino-5-aminouracil in the cytosol. 6,7-Dimethyl-8-(1-D-ribityl)lumazine:6,7-dimethyl-8-(1-D-ribityl) (EC 2.5.1.9), encoded by peg.163.
- ATP + Riboflavin ⇌ ADP + FMN in the cytosol. ATP:riboflavin 5'-phosphotransferase (EC 2.7.1.26), encoded by peg.1017.
- ATP + FMN → PPi + FAD in the cytosol. ATP:FMN adenylyltransferase (EC 2.7.7.2), encoded by peg.1017.